Lactobacillus parafarraginis DSM 18390 = JCM 14109 (Tjmoutinho/Lactobacillus): One carbon pool by folate
Organism: Lentilactobacillus parafarraginis DSM 18390 = JCM 14109
11 reactions and 7 genes.
The model file names no subsystems; reactions are grouped by the subsystem or pathway that their identifiers have in BiGG, VMH, KEGG or MetaCyc, so a group may be only a fragment of its pathway.

1. 5-methyltetrahydrofolate:NADP+ oxidoreductase (rxn00910_c), EC 1.5.1.20
   NADP + 5-Methyltetrahydrofolate ⇌ NADPH + H+ + 5-10-Methylenetetrahydrofolate  (cytosol)
   Genes: 1423786_._4_._peg_._1050

2. 5,10-methylenetetrahydrofolate:NADP+ oxidoreductase (rxn00907_c), EC 1.5.1.5
   NADP + 5-10-Methylenetetrahydrofolate ⇌ NADPH + 5-10-Methenyltetrahydrofolate  (cytosol)
   Genes: 1423786_._4_._peg_._3078 and 1423786_._4_._peg_._3078

3. 5,10-Methenyltetrahydrofolate 5-hydrolase(decyclizing) (rxn01211_c), EC 3.5.4.9
   H2O + 5-10-Methenyltetrahydrofolate ⇌ H+ + 10-Formyltetrahydrofolate  (cytosol)
   Genes: 1423786_._4_._peg_._2355 or (1423786_._4_._peg_._3078 and 1423786_._4_._peg_._3078)

4. Formate:tetrahydrofolate ligase (ADP-forming) (rxn00690_c), EC 6.3.4.3
   ATP + Formate + Tetrahydrofolate ⇌ ADP + Phosphate + 10-Formyltetrahydrofolate  (cytosol)
   Genes: 1423786_._4_._peg_._2355

5. rxn03005 (rxn03005_c), EC 2.1.2.2
   2 H+ + Tetrahydrofolate + N-Formyl-GAR ⇌ H2O + 5-10-Methenyltetrahydrofolate + GAR  (cytosol)
   Genes: 1423786_._4_._peg_._242

6. S-Aminomethyldihydrolipoylprotein:(6S)-tetrahydrofolate aminomethyltransferase (ammonia-forming) (rxn01652_c), EC 2.1.2.10
   H2O + 5-10-Methenyltetrahydrofolate ⇌ H+ + 5-Formyltetrahydrofolate  (cytosol)
   Genes: 1423786_._4_._peg_._242

7. 5-Formyltetrahydrofolate:L-glutamate N-formiminotransferase (rxn02283_c), EC 2.1.2.5
   L-Glutamate + 5-Formyltetrahydrofolate ⇌ H+ + Tetrahydrofolate + N-Formyl-L-glutamate  (cytosol)
   Genes: 1423786_._4_._peg_._3066

8. 5,6,7,8-Tetrahydrofolate:NADP+ oxidoreductase (rxn00686_c), EC 1.5.1.3
   NADP + Tetrahydrofolate ⇌ NADPH + H+ + Dihydrofolate  (cytosol)
   Genes: 1423786_._4_._peg_._1349

9. Dihydrofolate:NADP+ oxidoreductase (rxn01602_c), EC 1.5.1.3
   NADP + Dihydrofolate ⇌ NADPH + H+ + Folate  (cytosol)
   Genes: 1423786_._4_._peg_._1349

10. 5-Formyltetrahydrofolate cyclo-ligase (ADP-forming) (rxn01653_c), EC 6.3.3.2
   ATP + 5-Formyltetrahydrofolate → ADP + Phosphate + 5-10-Methenyltetrahydrofolate  (cytosol)
   Genes: 1423786_._4_._peg_._3099

11. 5-methyltetrahydrofolate:NAD+ oxidoreductase (rxn04954_c), EC 1.5.1.20
   NAD + 5-Methyltetrahydrofolate ⇌ NADH + H+ + 5-10-Methylenetetrahydrofolate  (cytosol)
   Genes: 1423786_._4_._peg_._1050